NT5048 (franciscozorrilla/melanie_screen_GEMs): Amino Acid Metabolism
Organism: an organism or community that the file does not name
5 reactions and 3 genes.
The model file names no subsystems; reactions are grouped by the subsystem or pathway that their identifiers have in BiGG, VMH, KEGG or MetaCyc, so a group may be only a fragment of its pathway.

- L-Aspartate 4-semialdehyde + H+ + NADPH + Putrescine -> H2O + NADP+ + Carboxyspermidine in the cytosol. Carboxyspermidine dehydrogenase (EC 1.5.1.43), encoded by NZ_CP070062_1_1642.
- H+ + Carboxyspermidine -> CO2 + Spermidine in the cytosol. Carboxynorspermidine decarboxylase (EC 4.1.1.96), no gene assigned.
- ATP + CoA + Indole 3 acetate -> AMP + Diphosphate + S-2-(indol-3-yl)acetyl-CoA in the cytosol. Phenylacetate-CoA ligase (indoleacetate), no gene assigned.
- Glyceraldehyde 3-phosphate + L-Glutamine + Alpha-D-Ribose 5-phosphate -> L-Glutamate + H+ + 3 H2O + Phosphate + Pyridoxal 5'-phosphate in the cytosol. Pyridoxal-5-phosphate synthase, no gene assigned.
- N2-Acetyl-L-ornithine + L-Glutamate <-> N-Acetyl-L-glutamate + Ornithine in the cytosol. Ornithine transacetylase (EC 2.3.1.35), encoded by NZ_CP070062_1_1443 or NZ_CP070062_1_858.

Genes: NZ_CP070062_1_1642, NZ_CP070062_1_1443, NZ_CP070062_1_858